Metabolic pathways - Plasmodium falciparum HB3 (part 1 of 3)
KEGG pathway pfh01100
Organism: Plasmodium falciparum HB3 (Eukaryotes > Protists > Alveolates > Apicomplexans)
Derived from the reference map by orthology, which does not show that the pathway is active here.
Class: Pathway map

Fatty acid biosynthesis, elongation (module M00083, complete in this genome)
1) Acetyl-[acyl-carrier protein] + Malonyl-[acyl-carrier protein] <=> Acetoacetyl-[acp]. Acetyl-[acyl-carrier protein] + Malonyl-[acyl-carrier protein] <=> Acetoacetyl-[acp] + CO2 + Acyl-carrier protein (R04355, EC 2.3.1.179). Catalysed by 3-oxoacyl-[acyl-carrier-protein] synthase II: PFHG_00616.
2) Acetoacetyl-[acp] <=> (3R)-3-Hydroxybutanoyl-[acyl-carrier protein]. (3R)-3-Hydroxybutanoyl-[acyl-carrier protein] + NADP+ <=> Acetoacetyl-[acp] + NADPH + H+ (R04533, EC 1.1.1.100). Catalysed by 3-oxoacyl-[acyl-carrier protein] reductase: PFHG_01358.
3) (3R)-3-Hydroxybutanoyl-[acyl-carrier protein] <=> But-2-enoyl-[acyl-carrier protein]. (3R)-3-Hydroxybutanoyl-[acyl-carrier protein] <=> But-2-enoyl-[acyl-carrier protein] + H2O (R04428, EC 4.2.1.59). Catalysed by 3-hydroxyacyl-[acyl-carrier-protein] dehydratase: PFHG_00953.
4) But-2-enoyl-[acyl-carrier protein] <=> Butyryl-[acp]. Butyryl-[acp] + NAD+ <=> But-2-enoyl-[acyl-carrier protein] + NADH + H+ (R04429, EC 1.3.1.9). Catalysed by enoyl-[acyl-carrier protein] reductase I: PFHG_00569. Alternatively: Butyryl-[acp] + NADP+ <=> But-2-enoyl-[acyl-carrier protein] + NADPH + H+ (R04430, EC 1.3.1.10). Catalysed by enoyl-[acyl-carrier protein] reductase I: PFHG_00569.
5) Butyryl-[acp] + Malonyl-[acyl-carrier protein] <=> 3-Oxohexanoyl-[acp]. Butyryl-[acp] + Malonyl-[acyl-carrier protein] <=> 3-Oxohexanoyl-[acp] + CO2 + Acyl-carrier protein (R04952, EC 2.3.1.179). Catalysed by 3-oxoacyl-[acyl-carrier-protein] synthase II: PFHG_00616.
6) 3-Oxohexanoyl-[acp] <=> (3R)-3-Hydroxyhexanoyl-[acyl-carrier protein]. (3R)-3-Hydroxyhexanoyl-[acyl-carrier protein] + NADP+ <=> 3-Oxohexanoyl-[acp] + NADPH + H+ (R04953, EC 1.1.1.100). Catalysed by 3-oxoacyl-[acyl-carrier protein] reductase: PFHG_01358.
7) (3R)-3-Hydroxyhexanoyl-[acyl-carrier protein] <=> trans-Hex-2-enoyl-[acp]. (3R)-3-Hydroxyhexanoyl-[acyl-carrier protein] <=> trans-Hex-2-enoyl-[acp] + H2O (R04954, EC 4.2.1.59). Catalysed by 3-hydroxyacyl-[acyl-carrier-protein] dehydratase: PFHG_00953.
8) trans-Hex-2-enoyl-[acp] <=> Hexanoyl-[acp]. Hexanoyl-[acp] + NAD+ <=> trans-Hex-2-enoyl-[acp] + NADH + H+ (R04955, EC 1.3.1.9). Catalysed by enoyl-[acyl-carrier protein] reductase I: PFHG_00569. Alternatively: Hexanoyl-[acp] + NADP+ <=> trans-Hex-2-enoyl-[acp] + NADPH + H+ (R04956, EC 1.3.1.10). Catalysed by enoyl-[acyl-carrier protein] reductase I: PFHG_00569.
9) Hexanoyl-[acp] + Malonyl-[acyl-carrier protein] <=> 3-Oxooctanoyl-[acp]. Hexanoyl-[acp] + Malonyl-[acyl-carrier protein] <=> 3-Oxooctanoyl-[acp] + CO2 + Acyl-carrier protein (R04957, EC 2.3.1.179). Catalysed by 3-oxoacyl-[acyl-carrier-protein] synthase II: PFHG_00616.
10) 3-Oxooctanoyl-[acp] <=> (3R)-3-Hydroxyoctanoyl-[acyl-carrier protein]. (3R)-3-Hydroxyoctanoyl-[acyl-carrier protein] + NADP+ <=> 3-Oxooctanoyl-[acp] + NADPH + H+ (R04536, EC 1.1.1.100). Catalysed by 3-oxoacyl-[acyl-carrier protein] reductase: PFHG_01358.
11) (3R)-3-Hydroxyoctanoyl-[acyl-carrier protein] <=> trans-Oct-2-enoyl-[acp]. (3R)-3-Hydroxyoctanoyl-[acyl-carrier protein] <=> trans-Oct-2-enoyl-[acp] + H2O (R04537, EC 4.2.1.59). Catalysed by 3-hydroxyacyl-[acyl-carrier-protein] dehydratase: PFHG_00953.
12) trans-Oct-2-enoyl-[acp] <=> Octanoyl-[acp]. Octanoyl-[acp] + NAD+ <=> trans-Oct-2-enoyl-[acp] + NADH + H+ (R04958, EC 1.3.1.9). Catalysed by enoyl-[acyl-carrier protein] reductase I: PFHG_00569. Alternatively: Octanoyl-[acp] + NADP+ <=> trans-Oct-2-enoyl-[acp] + NADPH + H+ (R04959, EC 1.3.1.10). Catalysed by enoyl-[acyl-carrier protein] reductase I: PFHG_00569.
13) Octanoyl-[acp] + Malonyl-[acyl-carrier protein] <=> 3-Oxodecanoyl-[acp]. Octanoyl-[acp] + Malonyl-[acyl-carrier protein] <=> 3-Oxodecanoyl-[acp] + CO2 + Acyl-carrier protein (R04960, EC 2.3.1.179). Catalysed by 3-oxoacyl-[acyl-carrier-protein] synthase II: PFHG_00616.
14) 3-Oxodecanoyl-[acp] <=> (3R)-3-Hydroxydecanoyl-[acyl-carrier protein]. (3R)-3-Hydroxydecanoyl-[acyl-carrier protein] + NADP+ <=> 3-Oxodecanoyl-[acp] + NADPH (R04534, EC 1.1.1.100). Catalysed by 3-oxoacyl-[acyl-carrier protein] reductase: PFHG_01358.
15) (3R)-3-Hydroxydecanoyl-[acyl-carrier protein] <=> trans-Dec-2-enoyl-[acp]. (3R)-3-Hydroxydecanoyl-[acyl-carrier protein] <=> trans-Dec-2-enoyl-[acp] + H2O (R04535, EC 4.2.1.59). Catalysed by 3-hydroxyacyl-[acyl-carrier-protein] dehydratase: PFHG_00953.
16) trans-Dec-2-enoyl-[acp] <=> Decanoyl-[acp]. Decanoyl-[acp] + NAD+ <=> trans-Dec-2-enoyl-[acp] + NADH + H+ (R04961, EC 1.3.1.9). Catalysed by enoyl-[acyl-carrier protein] reductase I: PFHG_00569. Alternatively: Decanoyl-[acp] + NADP+ <=> trans-Dec-2-enoyl-[acp] + NADPH + H+ (R04962, EC 1.3.1.10). Catalysed by enoyl-[acyl-carrier protein] reductase I: PFHG_00569.
17) Decanoyl-[acp] + Malonyl-[acyl-carrier protein] <=> 3-Oxododecanoyl-[acp]. Decanoyl-[acp] + Malonyl-[acyl-carrier protein] <=> 3-Oxododecanoyl-[acp] + CO2 + Acyl-carrier protein (R04963, EC 2.3.1.179). Catalysed by 3-oxoacyl-[acyl-carrier-protein] synthase II: PFHG_00616.
18) 3-Oxododecanoyl-[acp] <=> (3R)-3-Hydroxydodecanoyl-[acyl-carrier protein]. (3R)-3-Hydroxydodecanoyl-[acyl-carrier protein] + NADP+ <=> 3-Oxododecanoyl-[acp] + NADPH + H+ (R04964, EC 1.1.1.100). Catalysed by 3-oxoacyl-[acyl-carrier protein] reductase: PFHG_01358.
19) (3R)-3-Hydroxydodecanoyl-[acyl-carrier protein] <=> trans-Dodec-2-enoyl-[acp]. (3R)-3-Hydroxydodecanoyl-[acyl-carrier protein] <=> trans-Dodec-2-enoyl-[acp] + H2O (R04965, EC 4.2.1.59). Catalysed by 3-hydroxyacyl-[acyl-carrier-protein] dehydratase: PFHG_00953.
20) trans-Dodec-2-enoyl-[acp] <=> Dodecanoyl-[acyl-carrier protein]. Dodecanoyl-[acyl-carrier protein] + NAD+ <=> trans-Dodec-2-enoyl-[acp] + NADH + H+ (R04724, EC 1.3.1.9). Catalysed by enoyl-[acyl-carrier protein] reductase I: PFHG_00569. Alternatively: Dodecanoyl-[acyl-carrier protein] + NADP+ <=> trans-Dodec-2-enoyl-[acp] + NADPH + H+ (R04725, EC 1.3.1.10). Catalysed by enoyl-[acyl-carrier protein] reductase I: PFHG_00569.
21) Dodecanoyl-[acyl-carrier protein] + Malonyl-[acyl-carrier protein] <=> 3-Oxotetradecanoyl-[acp]. Dodecanoyl-[acyl-carrier protein] + Malonyl-[acyl-carrier protein] <=> 3-Oxotetradecanoyl-[acp] + CO2 + Acyl-carrier protein (R04726, EC 2.3.1.179). Catalysed by 3-oxoacyl-[acyl-carrier-protein] synthase II: PFHG_00616.
22) 3-Oxotetradecanoyl-[acp] <=> (3R)-3-Hydroxytetradecanoyl-[acyl-carrier protein]. (3R)-3-Hydroxytetradecanoyl-[acyl-carrier protein] + NADP+ <=> 3-Oxotetradecanoyl-[acp] + NADPH + H+ (R04566, EC 1.1.1.100). Catalysed by 3-oxoacyl-[acyl-carrier protein] reductase: PFHG_01358.
23) (3R)-3-Hydroxytetradecanoyl-[acyl-carrier protein] <=> trans-Tetradec-2-enoyl-[acp]. (3R)-3-Hydroxytetradecanoyl-[acyl-carrier protein] <=> trans-Tetradec-2-enoyl-[acp] + H2O (R04568, EC 4.2.1.59). Catalysed by 3-hydroxyacyl-[acyl-carrier-protein] dehydratase: PFHG_00953.
24) trans-Tetradec-2-enoyl-[acp] <=> Tetradecanoyl-[acp]. Tetradecanoyl-[acp] + NAD+ <=> trans-Tetradec-2-enoyl-[acp] + NADH + H+ (R04966, EC 1.3.1.9). Catalysed by enoyl-[acyl-carrier protein] reductase I: PFHG_00569. Alternatively: Tetradecanoyl-[acp] + NADP+ <=> trans-Tetradec-2-enoyl-[acp] + NADPH + H+ (R04967, EC 1.3.1.10). Catalysed by enoyl-[acyl-carrier protein] reductase I: PFHG_00569.
25) Tetradecanoyl-[acp] + Malonyl-[acyl-carrier protein] <=> 3-Oxohexadecanoyl-[acp]. Tetradecanoyl-[acp] + Malonyl-[acyl-carrier protein] <=> 3-Oxohexadecanoyl-[acp] + CO2 + Acyl-carrier protein (R04968, EC 2.3.1.179). Catalysed by 3-oxoacyl-[acyl-carrier-protein] synthase II: PFHG_00616.
26) 3-Oxohexadecanoyl-[acp] <=> (3R)-3-Hydroxypalmitoyl-[acyl-carrier protein]. (3R)-3-Hydroxypalmitoyl-[acyl-carrier protein] + NADP+ <=> 3-Oxohexadecanoyl-[acp] + NADPH + H+ (R04543, EC 1.1.1.100). Catalysed by 3-oxoacyl-[acyl-carrier protein] reductase: PFHG_01358.
27) (3R)-3-Hydroxypalmitoyl-[acyl-carrier protein] <=> trans-Hexadec-2-enoyl-[acp]. (3R)-3-Hydroxypalmitoyl-[acyl-carrier protein] <=> trans-Hexadec-2-enoyl-[acp] + H2O (R04544, EC 4.2.1.59). Catalysed by 3-hydroxyacyl-[acyl-carrier-protein] dehydratase: PFHG_00953.
28) trans-Hexadec-2-enoyl-[acp] <=> Hexadecanoyl-[acp]. Hexadecanoyl-[acp] + NAD+ <=> trans-Hexadec-2-enoyl-[acp] + NADH + H+ (R04969, EC 1.3.1.9). Catalysed by enoyl-[acyl-carrier protein] reductase I: PFHG_00569. Alternatively: Hexadecanoyl-[acp] + NADP+ <=> trans-Hexadec-2-enoyl-[acp] + NADPH + H+ (R04970, EC 1.3.1.10). Catalysed by enoyl-[acyl-carrier protein] reductase I: PFHG_00569.

Glycolysis (Embden-Meyerhof pathway), glucose => pyruvate (module M00001, complete in this genome)
1) alpha-D-Glucose <=> alpha-D-Glucose 6-phosphate. ATP + alpha-D-Glucose <=> ADP + alpha-D-Glucose 6-phosphate (R01786, EC 2.7.1.1). Catalysed by hexokinase: PFHG_01142.
2) alpha-D-Glucose 6-phosphate <=> D-Fructose 6-phosphate (R13199, EC 5.3.1.9). Catalysed by glucose-6-phosphate isomerase: PFHG_00271.
3) D-Fructose 6-phosphate <=> D-Fructose 1,6-bisphosphate. ATP + D-Fructose 6-phosphate <=> ADP + D-Fructose 1,6-bisphosphate (R00756, EC 2.7.1.11). Catalysed by 6-phosphofructokinase: PFHG_01431.
4) D-Fructose 1,6-bisphosphate <=> Glycerone phosphate + D-Glyceraldehyde 3-phosphate (R01068, EC 4.1.2.13). Catalysed by fructose-bisphosphate aldolase, class I: PFHG_01727.
5) Glycerone phosphate <=> D-Glyceraldehyde 3-phosphate. D-Glyceraldehyde 3-phosphate <=> Glycerone phosphate (R01015, EC 5.3.1.1). Catalysed by triosephosphate isomerase (TIM): PFHG_00308, PFHG_00873.
6) D-Glyceraldehyde 3-phosphate <=> 3-Phospho-D-glyceroyl phosphate. D-Glyceraldehyde 3-phosphate + Orthophosphate + NAD+ <=> 3-Phospho-D-glyceroyl phosphate + NADH + H+ (R01061, EC 1.2.1.12). Catalysed by glyceraldehyde 3-phosphate dehydrogenase (phosphorylating): PFHG_03229.
7) 3-Phospho-D-glyceroyl phosphate <=> 3-Phospho-D-glycerate. ATP + 3-Phospho-D-glycerate <=> ADP + 3-Phospho-D-glyceroyl phosphate (R01512, EC 2.7.2.3). Catalysed by phosphoglycerate kinase: PFHG_01352.
8) 3-Phospho-D-glycerate <=> 2-Phospho-D-glycerate. 2-Phospho-D-glycerate <=> 3-Phospho-D-glycerate (R01518, EC 5.4.2.11). Catalysed by 2,3-bisphosphoglycerate-dependent phosphoglycerate mutase: PFHG_01949.
9) 2-Phospho-D-glycerate <=> Phosphoenolpyruvate. 2-Phospho-D-glycerate <=> Phosphoenolpyruvate + H2O (R00658, EC 4.2.1.11). Catalysed by enolase 1/2/3: PFHG_02607.
10) Phosphoenolpyruvate <=> Pyruvate. ATP + Pyruvate <=> ADP + Phosphoenolpyruvate (R00200, EC 2.7.1.40). Catalysed by pyruvate kinase: PFHG_02508.

Deoxyribonucleotide biosynthesis, ADP/GDP/CDP/UDP => dATP/dGTP/dCTP/dUTP (module M00053, complete in this genome)
1) ADP <=> dADP. dADP + Thioredoxin disulfide + H2O <=> Thioredoxin + ADP (R02017, EC 1.17.4.1). Catalysed by ribonucleoside-diphosphate reductase subunit M1: PFHG_00282; ribonucleoside-diphosphate reductase subunit M2: PFHG_00441, PFHG_02606.
2) dADP <=> dATP. ATP + dADP <=> ADP + dATP (R01137, EC 2.7.4.6). Catalysed by nucleoside-diphosphate kinase: PFHG_01223, PFHG_03560.
3) New starting compound: GDP <=> dGDP. dGDP + Thioredoxin disulfide + H2O <=> GDP + Thioredoxin (R02019, EC 1.17.4.1). Catalysed by ribonucleoside-diphosphate reductase subunit M1: PFHG_00282; ribonucleoside-diphosphate reductase subunit M2: PFHG_00441, PFHG_02606.
4) dGDP <=> dGTP. ATP + dGDP <=> ADP + dGTP (R01857, EC 2.7.4.6). Catalysed by nucleoside-diphosphate kinase: PFHG_01223, PFHG_03560.
5) New starting compound: CDP <=> dCDP. dCDP + Thioredoxin disulfide + H2O <=> Thioredoxin + CDP (R02024, EC 1.17.4.1). Catalysed by ribonucleoside-diphosphate reductase subunit M1: PFHG_00282; ribonucleoside-diphosphate reductase subunit M2: PFHG_00441, PFHG_02606.
6) dCDP <=> dCTP. ATP + dCDP <=> ADP + dCTP (R02326, EC 2.7.4.6). Catalysed by nucleoside-diphosphate kinase: PFHG_01223, PFHG_03560.
7) New starting compound: UDP <=> dUDP. dUDP + Thioredoxin disulfide + H2O <=> Thioredoxin + UDP (R02018, EC 1.17.4.1). Catalysed by ribonucleoside-diphosphate reductase subunit M1: PFHG_00282; ribonucleoside-diphosphate reductase subunit M2: PFHG_00441, PFHG_02606.
8) dUDP <=> dUTP. ATP + dUDP <=> ADP + dUTP (R02331, EC 2.7.4.6). Catalysed by nucleoside-diphosphate kinase: PFHG_01223, PFHG_03560.

Citrate cycle, first carbon oxidation, oxaloacetate => 2-oxoglutarate (module M00010, complete in this genome)
1) Oxaloacetate + Acetyl-CoA <=> Citrate. Citrate + CoA <=> Acetyl-CoA + H2O + Oxaloacetate (R00351, EC 2.3.3.1). Catalysed by citrate synthase: PFHG_04113.
2) Citrate <=> Isocitrate. Citrate <=> cis-Aconitate + H2O (R01325, EC 4.2.1.3). Catalysed by aconitate hydratase: PFHG_02118. Then: Isocitrate <=> cis-Aconitate + H2O (R01900, EC 4.2.1.3). Catalysed by aconitate hydratase: PFHG_02118. Alternatively: Citrate <=> Isocitrate (R01324, EC 4.2.1.3). Catalysed by aconitate hydratase: PFHG_02118.
3) Isocitrate <=> 2-Oxoglutarate. Isocitrate + NADP+ <=> Oxalosuccinate + NADPH + H+ (R01899, EC 1.1.1.42). Catalysed by isocitrate dehydrogenase: PFHG_02400. Then: Oxalosuccinate <=> 2-Oxoglutarate + CO2 (R00268, EC 1.1.1.42). Catalysed by isocitrate dehydrogenase: PFHG_02400. Alternatively: Isocitrate + NADP+ <=> 2-Oxoglutarate + CO2 + NADPH + H+ (R00267, EC 1.1.1.42). Catalysed by isocitrate dehydrogenase: PFHG_02400.

Guanine ribonucleotide biosynthesis, IMP => GDP,GTP (module M00050, complete in this genome)
1) IMP <=> Xanthosine 5'-phosphate. IMP + NAD+ + H2O <=> Xanthosine 5'-phosphate + NADH + H+ (R01130, EC 1.1.1.205). Catalysed by IMP dehydrogenase: PFHG_04851.
2) Xanthosine 5'-phosphate <=> GMP. ATP + Xanthosine 5'-phosphate + Ammonia <=> AMP + Diphosphate + GMP (R01230, EC 6.3.5.2). Catalysed by GMP synthase (glutamine-hydrolysing): PFHG_03780. Alternatively: ATP + Xanthosine 5'-phosphate + L-Glutamine + H2O <=> AMP + Diphosphate + GMP + L-Glutamate (R01231, EC 6.3.5.2). Catalysed by GMP synthase (glutamine-hydrolysing): PFHG_03780.
3) GMP <=> GDP. ATP + GMP <=> ADP + GDP (R00332, EC 2.7.4.8). Catalysed by guanylate kinase: PFHG_04209.
4) GDP <=> GTP. ATP + GDP <=> ADP + GTP (R00330, EC 2.7.4.6). Catalysed by nucleoside-diphosphate kinase: PFHG_01223, PFHG_03560.

Pyrimidine ribonucleotide biosynthesis, UMP => UDP/UTP,CDP/CTP (module M00052, complete in this genome)
1) UMP <=> UDP. ATP + UMP <=> ADP + UDP (R00158, EC 2.7.4.14). Catalysed by UMP-CMP kinase: PFHG_00393.
2) UDP <=> UTP. ATP + UDP <=> ADP + UTP (R00156, EC 2.7.4.6). Catalysed by nucleoside-diphosphate kinase: PFHG_01223, PFHG_03560.
3) UTP <=> CTP. ATP + UTP + Ammonia <=> ADP + Orthophosphate + CTP (R00571, EC 6.3.4.2). Catalysed by CTP synthase: PFHG_04540. Alternatively: ATP + UTP + L-Glutamine + H2O <=> ADP + Orthophosphate + CTP + L-Glutamate (R00573, EC 6.3.4.2). Catalysed by CTP synthase: PFHG_04540.
4) CTP <=> CDP. ATP + CDP <=> ADP + CTP (R00570, EC 2.7.4.6). Catalysed by nucleoside-diphosphate kinase: PFHG_01223, PFHG_03560.

Adenine ribonucleotide biosynthesis, IMP => ADP,ATP (module M00049, complete in this genome)
1) IMP <=> N6-(1,2-Dicarboxyethyl)-AMP. GTP + IMP + L-Aspartate <=> GDP + Orthophosphate + N6-(1,2-Dicarboxyethyl)-AMP (R01135, EC 6.3.4.4). Catalysed by adenylosuccinate synthase: PFHG_04384.
2) N6-(1,2-Dicarboxyethyl)-AMP <=> AMP. N6-(1,2-Dicarboxyethyl)-AMP <=> Fumarate + AMP (R01083, EC 4.3.2.2). Catalysed by adenylosuccinate lyase: PFHG_00787.
3) AMP <=> ADP. ATP + AMP <=> 2 ADP (R00127, EC 2.7.4.3). Catalysed by adenylate kinase: PFHG_01162, PFHG_02463, PFHG_02657; adenylate kinase: PFHG_00388.
4) ADP <=> ATP. ATP + NDP <=> ADP + Nucleoside triphosphate (R00331, EC 2.7.4.6). Catalysed by nucleoside-diphosphate kinase: PFHG_01223, PFHG_03560.

UDP-Glc biosynthesis, Glc => UDP-Glc (module M00549, complete in this genome)
1) alpha-D-Glucose <=> alpha-D-Glucose 6-phosphate. Reaction R01786 (PFHG_01142), as in step 1 of module M00001.
2) alpha-D-Glucose 6-phosphate <=> D-Glucose 1-phosphate. D-Glucose 1-phosphate <=> alpha-D-Glucose 6-phosphate (R00959, EC 5.4.2.2). Catalysed by phosphoglucomutase: PFHG_03779.
3) D-Glucose 1-phosphate <=> UDP-glucose. UTP + D-Glucose 1-phosphate <=> Diphosphate + UDP-glucose (R00289, EC 2.7.7.64). Catalysed by UDP-sugar pyrophosphorylase: PFHG_00237.

Phosphatidylethanolamine (PE) biosynthesis, ethanolamine => PE (module M00092, complete in this genome)
1) Ethanolamine <=> Ethanolamine phosphate. ATP + Ethanolamine <=> ADP + Ethanolamine phosphate (R01468, EC 2.7.1.82). Catalysed by ethanolamine kinase: PFHG_04362.
2) Ethanolamine phosphate <=> CDP-ethanolamine. CTP + Ethanolamine phosphate <=> Diphosphate + CDP-ethanolamine (R02038, EC 2.7.7.14). Catalysed by ethanolamine-phosphate cytidylyltransferase: PFHG_05091.
3) CDP-ethanolamine <=> Phosphatidylethanolamine. CDP-ethanolamine + 1,2-Diacyl-sn-glycerol <=> CMP + Phosphatidylethanolamine (R02057, EC 2.7.8.1). Catalysed by ethanolaminephosphotransferase: PFHG_00636.

GDP-Man biosynthesis, Man => GDP-Man (module M01015, complete in this genome)
1) D-Mannose <=> D-Mannose 6-phosphate. ATP + D-Mannose <=> ADP + D-Mannose 6-phosphate (R01326, EC 2.7.1.1). Catalysed by hexokinase: PFHG_01142.
2) D-Mannose 6-phosphate <=> D-Mannose 1-phosphate (R01818, EC 5.4.2.8). Catalysed by phosphomannomutase: PFHG_01468.
3) D-Mannose 1-phosphate <=> GDP-mannose. GTP + D-Mannose 1-phosphate <=> Diphosphate + GDP-mannose (R00885, EC 2.7.7.13). Catalysed by mannose-1-phosphate guanylyltransferase: PFHG_03144.

GDP-L-Fuc biosynthesis, GDP-Man => GDP-L-Fuc (module M01016, complete in this genome)
1) GDP-mannose <=> GDP-4-dehydro-6-deoxy-D-mannose. GDP-mannose <=> GDP-4-dehydro-6-deoxy-D-mannose + H2O (R00888, EC 4.2.1.47). Catalysed by GDPmannose 4,6-dehydratase: PFHG_04520.
2) GDP-4-dehydro-6-deoxy-D-mannose <=> GDP-L-fucose. GDP-L-fucose + NADP+ <=> GDP-4-dehydro-6-deoxy-D-mannose + NADPH + H+ (R05692, EC 1.1.1.271). Catalysed by GDP-L-fucose synthase: PFHG_03884.

Citrate cycle (TCA cycle, Krebs cycle) (module M00009, partly present)
1) Acetyl-CoA + Oxaloacetate <=> Citrate. Reaction R00351 (PFHG_04113), as in step 1 of module M00010.
2) Citrate <=> Isocitrate. Reaction R01325 (PFHG_02118), as in step 2 of module M00010. Then: Reaction R01900 (PFHG_02118), as in step 2 of module M00010. Alternatively: Reaction R01324 (PFHG_02118), as in step 2 of module M00010.
3) Isocitrate <=> 2-Oxoglutarate. Reaction R01899 (PFHG_02400), as in step 3 of module M00010. Then: Reaction R00268 (PFHG_02400), as in step 3 of module M00010. Alternatively: Reaction R00267 (PFHG_02400), as in step 3 of module M00010.
4) 2-Oxoglutarate + Enzyme N6-(lipoyl)lysine => [Dihydrolipoyllysine-residue succinyltransferase] S-succinyldihydrolipoyllysine. 2-Oxoglutarate + Thiamin diphosphate <=> 3-Carboxy-1-hydroxypropyl-ThPP + CO2 (R00621, EC 1.2.4.2). Catalysed by 2-oxoglutarate dehydrogenase E1 component: PFHG_02520. Then: 3-Carboxy-1-hydroxypropyl-ThPP + Enzyme N6-(lipoyl)lysine <=> [Dihydrolipoyllysine-residue succinyltransferase] S-succinyldihydrolipoyllysine + Thiamin diphosphate (R03316, EC 1.2.4.2). Catalysed by 2-oxoglutarate dehydrogenase E1 component: PFHG_02520. Alternatively: 2-Oxoglutarate + Enzyme N6-(lipoyl)lysine <=> [Dihydrolipoyllysine-residue succinyltransferase] S-succinyldihydrolipoyllysine + CO2 (R01700, EC 1.2.4.2). Catalysed by 2-oxoglutarate dehydrogenase E1 component: PFHG_02520.
5) [Dihydrolipoyllysine-residue succinyltransferase] S-succinyldihydrolipoyllysine => Succinyl-CoA + Enzyme N6-(dihydrolipoyl)lysine. Succinyl-CoA + Enzyme N6-(dihydrolipoyl)lysine <=> CoA + [Dihydrolipoyllysine-residue succinyltransferase] S-succinyldihydrolipoyllysine (R02570, EC 2.3.1.61). Catalysed by 2-oxoglutarate dehydrogenase E2 component (dihydrolipoamide succinyltransferase): PFHG_04508.
6) Enzyme N6-(dihydrolipoyl)lysine <=> Enzyme N6-(lipoyl)lysine. Enzyme N6-(dihydrolipoyl)lysine + NAD+ <=> Enzyme N6-(lipoyl)lysine + NADH + H+ (R07618, EC 1.8.1.4). Catalysed by dihydrolipoyl dehydrogenase: PFHG_01031.
7) Succinyl-CoA <=> Succinate. GTP + Succinate + CoA <=> GDP + Orthophosphate + Succinyl-CoA (R00432, EC 6.2.1.4). Catalysed by succinyl-CoA synthetase alpha subunit: PFHG_04701; succinyl-CoA synthetase beta subunit: PFHG_00507. Alternatively: ITP + Succinate + CoA <=> IDP + Orthophosphate + Succinyl-CoA (R00727, EC 6.2.1.4). Catalysed by succinyl-CoA synthetase alpha subunit: PFHG_04701; succinyl-CoA synthetase beta subunit: PFHG_00507.
8) Succinate <=> Fumarate. Quinone + Succinate <=> Hydroquinone + Fumarate (R02164, EC 1.3.5.1). Catalysed by succinate dehydrogenase (ubiquinone) flavoprotein subunit: PFHG_01332; succinate dehydrogenase (ubiquinone) iron-sulfur subunit: PFHG_02795.
9) Fumarate <=> (S)-Malate. (S)-Malate <=> Fumarate + H2O (R01082, EC 4.2.1.2). Catalysed by fumarate hydratase, class I: PFHG_05018.
10) (S)-Malate <=> Oxaloacetate. (S)-Malate + Quinone <=> Oxaloacetate + Hydroquinone (R00361, EC 1.1.5.4). Catalysed by malate dehydrogenase (quinone): PFHG_00586.

Pentose phosphate pathway (Pentose phosphate cycle) (module M00004, partly present)
1) beta-D-Glucose 6-phosphate <=> D-Glucono-1,5-lactone 6-phosphate. beta-D-Glucose 6-phosphate + NADP+ <=> D-Glucono-1,5-lactone 6-phosphate + NADPH + H+ (R02736, EC 1.1.1.363, 1.1.1.49). Catalysed by glucose-6-phosphate 1-dehydrogenase: PFHG_00656. Alternatively: beta-D-Glucose 6-phosphate + NAD+ <=> D-Glucono-1,5-lactone 6-phosphate + NADH + H+ (R10907, EC 1.1.1.363). Catalysed by glucose-6-phosphate 1-dehydrogenase: PFHG_00656.
2) D-Glucono-1,5-lactone 6-phosphate <=> 6-Phospho-D-gluconate. Reaction R02035. No gene is listed for this step.
3) 6-Phospho-D-gluconate <=> D-Ribulose 5-phosphate. 6-Phospho-D-gluconate + NADP+ <=> D-Ribulose 5-phosphate + CO2 + NADPH + H+ (R01528, EC 1.1.1.44). Catalysed by 6-phosphogluconate dehydrogenase: PFHG_00665. Alternatively: 6-Phospho-D-gluconate + NAD+ <=> D-Ribulose 5-phosphate + CO2 + NADH + H+ (R10221, EC 1.1.1.343). Catalysed by 6-phosphogluconate dehydrogenase: PFHG_00665.
4) D-Ribulose 5-phosphate <=> D-Xylulose 5-phosphate (R01529, EC 5.1.3.1). Catalysed by ribulose-phosphate 3-epimerase: PFHG_01588.
5) From the product of step 3: D-Ribulose 5-phosphate <=> D-Ribose 5-phosphate. D-Ribose 5-phosphate <=> D-Ribulose 5-phosphate (R01056, EC 5.3.1.6). Catalysed by ribose 5-phosphate isomerase A: PFHG_00208.
6) D-Ribose 5-phosphate + D-Xylulose 5-phosphate <=> Sedoheptulose 7-phosphate + D-Glyceraldehyde 3-phosphate. Sedoheptulose 7-phosphate + D-Glyceraldehyde 3-phosphate <=> D-Ribose 5-phosphate + D-Xylulose 5-phosphate (R01641, EC 2.2.1.1). Catalysed by transketolase: PFHG_04732.
7) Sedoheptulose 7-phosphate + D-Glyceraldehyde 3-phosphate <=> D-Erythrose 4-phosphate + D-Fructose 6-phosphate. Reaction R08575. No gene is listed for this step.
8) D-Erythrose 4-phosphate + D-Xylulose 5-phosphate <=> D-Fructose 6-phosphate + D-Glyceraldehyde 3-phosphate. D-Fructose 6-phosphate + D-Glyceraldehyde 3-phosphate <=> D-Erythrose 4-phosphate + D-Xylulose 5-phosphate (R01067, EC 2.2.1.1). Catalysed by transketolase: PFHG_04732.
9) D-Fructose 6-phosphate <=> alpha-D-Glucose 6-phosphate. Reaction R13199 (PFHG_00271), as in step 2 of module M00001.
10) alpha-D-Glucose 6-phosphate <=> beta-D-Glucose 6-phosphate (R02739, EC 5.3.1.9). Catalysed by glucose-6-phosphate isomerase: PFHG_00271.

Tetrahydrofolate biosynthesis, GTP => THF (module M00126, partly present)
1) GTP <=> Formamidopyrimidine nucleoside triphosphate. GTP + H2O <=> Formamidopyrimidine nucleoside triphosphate (R00428, EC 3.5.4.16). Catalysed by GTP cyclohydrolase IA: PFHG_02925.
2) Formamidopyrimidine nucleoside triphosphate <=> 2,5-Diaminopyrimidine nucleoside triphosphate. Formamidopyrimidine nucleoside triphosphate + H2O <=> 2,5-Diaminopyrimidine nucleoside triphosphate + Formate (R05046, EC 3.5.4.16). Catalysed by GTP cyclohydrolase IA: PFHG_02925.
3) 2,5-Diaminopyrimidine nucleoside triphosphate <=> 2,5-Diamino-6-(5'-triphosphoryl-3',4'-trihydroxy-2'-oxopentyl)-amino-4-oxopyrimidine (R05048, EC 3.5.4.16). Catalysed by GTP cyclohydrolase IA: PFHG_02925.
4) 2,5-Diamino-6-(5'-triphosphoryl-3',4'-trihydroxy-2'-oxopentyl)-amino-4-oxopyrimidine <=> 7,8-Dihydroneopterin 3'-triphosphate. 7,8-Dihydroneopterin 3'-triphosphate + H2O <=> 2,5-Diamino-6-(5'-triphosphoryl-3',4'-trihydroxy-2'-oxopentyl)-amino-4-oxopyrimidine (R04639, EC 3.5.4.16). Catalysed by GTP cyclohydrolase IA: PFHG_02925.
5) 7,8-Dihydroneopterin 3'-triphosphate <=> Dihydroneopterin phosphate. Reaction R04638. No gene is listed for this step.
6) Dihydroneopterin phosphate <=> 7,8-Dihydroneopterin. Reaction R04621. No gene is listed for this step.
* Alternative to steps 5-6: 7,8-Dihydroneopterin 3'-triphosphate <=> 7,8-Dihydroneopterin. 7,8-Dihydroneopterin 3'-triphosphate + 3 H2O <=> 7,8-Dihydroneopterin + 3 Orthophosphate (R04620, EC 3.1.3.1). Catalysed by alkaline phosphatase D: PFHG_03345.
7) 7,8-Dihydroneopterin <=> 6-(Hydroxymethyl)-7,8-dihydropterin. Reaction R03504. No gene is listed for this step.
8) 6-(Hydroxymethyl)-7,8-dihydropterin <=> 6-Hydroxymethyl-7,8-dihydropterin diphosphate. ATP + 6-(Hydroxymethyl)-7,8-dihydropterin <=> AMP + 6-Hydroxymethyl-7,8-dihydropterin diphosphate (R03503, EC 2.7.6.3). Catalysed by 2-amino-4-hydroxy-6-hydroxymethyldihydropteridine diphosphokinase / dihydropteroate synthase: PFHG_02567.
9) From the product of step 7: 6-(Hydroxymethyl)-7,8-dihydropterin <=> Dihydropteroate. 6-(Hydroxymethyl)-7,8-dihydropterin + 4-Aminobenzoate <=> Dihydropteroate + H2O (R03066, EC 2.5.1.15). Catalysed by 2-amino-4-hydroxy-6-hydroxymethyldihydropteridine diphosphokinase / dihydropteroate synthase: PFHG_02567.
10) From the product of step 8: 6-Hydroxymethyl-7,8-dihydropterin diphosphate <=> Dihydropteroate. 6-Hydroxymethyl-7,8-dihydropterin diphosphate + 4-Aminobenzoate <=> Diphosphate + Dihydropteroate (R03067, EC 2.5.1.15). Catalysed by 2-amino-4-hydroxy-6-hydroxymethyldihydropteridine diphosphokinase / dihydropteroate synthase: PFHG_02567.
11) Dihydropteroate <=> Dihydrofolate. ATP + Dihydropteroate + L-Glutamate <=> ADP + Orthophosphate + Dihydrofolate (R02237, EC 6.3.2.12, 6.3.2.17). Catalysed by dihydrofolate synthase / folylpolyglutamate synthase: PFHG_00971.
12) Dihydrofolate <=> Tetrahydrofolate. Reaction R00936 or R00939. No gene is listed for this step.

Pimeloyl-ACP biosynthesis, BioC-BioH pathway, malonyl-ACP => pimeloyl-ACP (module M00572, partly present)
1) Malonyl-[acyl-carrier protein] <=> Malonyl-[acp] methyl ester. Reaction R09543. No gene is listed for this step.
2) Malonyl-[acp] methyl ester <=> 3-Ketoglutaryl-[acp] methyl ester. Malonyl-[acp] methyl ester + Malonyl-[acyl-carrier protein] <=> 3-Ketoglutaryl-[acp] methyl ester + CO2 + Acyl-carrier protein (R10115, EC 2.3.1.179). Catalysed by 3-oxoacyl-[acyl-carrier-protein] synthase II: PFHG_00616.
3) 3-Ketoglutaryl-[acp] methyl ester <=> 3-Hydroxyglutaryl-[acp] methyl ester. 3-Ketoglutaryl-[acp] methyl ester + NADPH + H+ <=> 3-Hydroxyglutaryl-[acp] methyl ester + NADP+ (R10116, EC 1.1.1.100). Catalysed by 3-oxoacyl-[acyl-carrier protein] reductase: PFHG_01358.
4) 3-Hydroxyglutaryl-[acp] methyl ester <=> Enoylglutaryl-[acp] methyl ester. 3-Hydroxyglutaryl-[acp] methyl ester <=> Enoylglutaryl-[acp] methyl ester + H2O (R10117, EC 4.2.1.59). Catalysed by 3-hydroxyacyl-[acyl-carrier-protein] dehydratase: PFHG_00953.
5) Enoylglutaryl-[acp] methyl ester <=> Glutaryl-[acp] methyl ester. Enoylglutaryl-[acp] methyl ester + NADPH + H+ <=> Glutaryl-[acp] methyl ester + NADP+ (R10118, EC 1.3.1.10). Catalysed by enoyl-[acyl-carrier protein] reductase I: PFHG_00569.
6) Glutaryl-[acp] methyl ester <=> 3-Ketopimeloyl-[acp] methyl ester. Glutaryl-[acp] methyl ester + Malonyl-[acyl-carrier protein] <=> 3-Ketopimeloyl-[acp] methyl ester + CO2 + Acyl-carrier protein (R10119, EC 2.3.1.179). Catalysed by 3-oxoacyl-[acyl-carrier-protein] synthase II: PFHG_00616.
7) 3-Ketopimeloyl-[acp] methyl ester <=> 3-Hydroxypimeloyl-[acp] methyl ester. 3-Ketopimeloyl-[acp] methyl ester + NADPH + H+ <=> 3-Hydroxypimeloyl-[acp] methyl ester + NADP+ (R10120, EC 1.1.1.100). Catalysed by 3-oxoacyl-[acyl-carrier protein] reductase: PFHG_01358.
8) 3-Hydroxypimeloyl-[acp] methyl ester <=> Enoylpimeloyl-[acp] methyl ester. 3-Hydroxypimeloyl-[acp] methyl ester <=> Enoylpimeloyl-[acp] methyl ester + H2O (R10121, EC 4.2.1.59). Catalysed by 3-hydroxyacyl-[acyl-carrier-protein] dehydratase: PFHG_00953.
9) Enoylpimeloyl-[acp] methyl ester <=> Pimeloyl-[acyl-carrier protein] methyl ester. Enoylpimeloyl-[acp] methyl ester + NADPH + H+ <=> Pimeloyl-[acyl-carrier protein] methyl ester + NADP+ (R10122, EC 1.3.1.10). Catalysed by enoyl-[acyl-carrier protein] reductase I: PFHG_00569.
10) Pimeloyl-[acyl-carrier protein] methyl ester <=> Pimeloyl-[acyl-carrier protein]. Reaction R09725. No gene is listed for this step.

Heme biosynthesis, plants and bacteria, glutamate => heme (module M00121, partly present)
1) L-Glutamate <=> L-Glutamyl-tRNA(Glu). tRNA(Glu) + L-Glutamate + ATP <=> L-Glutamyl-tRNA(Glu) + Diphosphate + AMP (R05578, EC 6.1.1.17). Catalysed by glutamyl-tRNA synthetase: PFHG_03012, PFHG_04126.
2) L-Glutamyl-tRNA(Glu) <=> (S)-4-Amino-5-oxopentanoate. Reaction R04109. No gene is listed for this step.
3) (S)-4-Amino-5-oxopentanoate <=> 5-Aminolevulinate. Reaction R02272. No gene is listed for this step.
4) 5-Aminolevulinate <=> Porphobilinogen. 2 5-Aminolevulinate <=> Porphobilinogen + 2 H2O (R00036, EC 4.2.1.24). Catalysed by porphobilinogen synthase: PFHG_00311.
5) Porphobilinogen <=> Hydroxymethylbilane. 4 Porphobilinogen + H2O <=> Hydroxymethylbilane + 4 Ammonia (R00084, EC 2.5.1.61). Catalysed by hydroxymethylbilane synthase: PFHG_02871.
6) Hydroxymethylbilane <=> Uroporphyrinogen III. Reaction R03165. No gene is listed for this step.
7) Uroporphyrinogen III <=> Coproporphyrinogen III. Uroporphyrinogen III <=> Coproporphyrinogen III + 4 CO2 (R03197, EC 4.1.1.37). Catalysed by uroporphyrinogen decarboxylase: PFHG_01671.
8) Coproporphyrinogen III <=> Protoporphyrinogen IX. Coproporphyrinogen III + Oxygen <=> Protoporphyrinogen IX + 2 CO2 + 2 H2O (R03220, EC 1.3.3.3). Catalysed by coproporphyrinogen III oxidase: PFHG_03524.
9) Protoporphyrinogen IX <=> Protoporphyrin. Protoporphyrinogen IX + 3 Oxygen <=> Protoporphyrin + 3 Hydrogen peroxide (R03222, EC 1.3.3.4). Catalysed by protoporphyrinogen/coproporphyrinogen III oxidase: PFHG_04811.
10) Protoporphyrin <=> Heme. Protoporphyrin + Fe2+ <=> Heme + 2 H+ (R00310, EC 4.98.1.1). Catalysed by protoporphyrin/coproporphyrin ferrochelatase: PFHG_03543.

De novo pyrimidine biosynthesis, glutamine (+ PRPP) => UMP (module M00051, partly present)
1) L-Glutamine <=> Carbamoyl phosphate. 2 ATP + L-Glutamine + HCO3- + H2O <=> 2 ADP + Orthophosphate + L-Glutamate + Carbamoyl phosphate (R00575, EC 6.3.5.5). Catalysed by carbamoyl-phosphate synthase: PFHG_03728.
2) Carbamoyl phosphate <=> N-Carbamoyl-L-aspartate. Carbamoyl phosphate + L-Aspartate <=> Orthophosphate + N-Carbamoyl-L-aspartate (R01397, EC 2.1.3.2). Catalysed by aspartate carbamoyltransferase catalytic subunit: PFHG_02391.
3) N-Carbamoyl-L-aspartate <=> (S)-Dihydroorotate. (S)-Dihydroorotate + H2O <=> N-Carbamoyl-L-aspartate (R01993, EC 3.5.2.3). Catalysed by dihydroorotase: PFHG_00078.
4) (S)-Dihydroorotate <=> Orotate. (S)-Dihydroorotate + Quinone <=> Orotate + Hydroquinone (R01868, EC 1.3.5.2). Catalysed by dihydroorotate dehydrogenase: PFHG_01200.
5) Orotate + 5-Phospho-alpha-D-ribose 1-diphosphate <=> Orotidine 5'-phosphate. Orotidine 5'-phosphate + Diphosphate <=> Orotate + 5-Phospho-alpha-D-ribose 1-diphosphate (R01870, EC 2.4.2.10). Catalysed by orotate phosphoribosyltransferase: PFHG_00188.
6) Orotidine 5'-phosphate <=> UMP. Orotidine 5'-phosphate <=> UMP + CO2 (R00965, EC 4.1.1.23). Catalysed by orotidine-5'-phosphate decarboxylase: PFHG_04120.

C5 isoprenoid biosynthesis, non-mevalonate pathway (module M00096, partly present)
1) D-Glyceraldehyde 3-phosphate + Pyruvate <=> 1-Deoxy-D-xylulose 5-phosphate. Pyruvate + D-Glyceraldehyde 3-phosphate <=> 1-Deoxy-D-xylulose 5-phosphate + CO2 (R05636, EC 2.2.1.7). Catalysed by 1-deoxy-D-xylulose-5-phosphate synthase: PFHG_02940.
2) 1-Deoxy-D-xylulose 5-phosphate <=> 2-C-Methyl-D-erythritol 4-phosphate. Reaction R05688. No gene is listed for this step.
3) 2-C-Methyl-D-erythritol 4-phosphate <=> 4-(Cytidine 5'-diphospho)-2-C-methyl-D-erythritol. Reaction R05633. No gene is listed for this step.
